AGORA2 Bacillus cereus HuA2 4: Sulfur metabolism
Organism: Bacillus cereus HuA2 4
12 reactions and 27 genes.

1. S-Alkyl-L-cysteine S-oxide alkyl-sulfenate-lyase (ACOASL)
   S-Alkyl-L-cysteine S-oxide ⇌ 2-aminoacrylic acid + Alkyl sulfenate  (cytosol)
   Genes: WP_002143144.1 or IG7_RS19985 or IG7_RS23200 or WP_002143586.1 or WP_002143204.1

2. Adenosine phosphosulfate reductase (Menaquinol) (APSRmq), EC 1.8.4.8
   Menaquinol 8 + Phosphoadenosine phosphosulfate → 2 H+ + Menaquinone 8 + adenosine 3,5-bismonophosphate(4-) + Sulfite  (cytosol)
   Genes: 1053203.3.1292_12.peg

3. Sulfite reductase (ferredoxin) (FXXRDO), EC 1.8.7.1
   3 Oxidized ferredoxin + 3 H2O + Hydrogen sulfide ⇌ 3 Reduced ferredoxin + 2 H+ + Sulfite  (cytosol)
   Genes: IG7_RS06390

4. sulfite reductase (NADPH2) (SULRi), EC 1.8.1.2
   5 H+ + 3 NADPH + Sulfite → 3 H2O + Hydrogen sulfide + 3 NADP+  (cytosol)
   Genes: 1053203.3.4608_15.peg

5. Thiosulfate thiol sulfurtransferase (TSULST)
   2 Reduced glutathione + thiosulfate(2-) ⇌ Oxidized glutathione + Hydrogen sulfide + Sulfite  (cytosol)
   Genes: IG7_RS20655 or WP_002143247.1 or IG7_RS20835 or WP_002143221.1 or WP_002015930.1

6. thiol-containing-reductant:hydroperoxide oxidoreductase (H2O2OR)
   2 Aryl thiol + Hydroperoxide ⇌ H2O + alcohol + Oxidized thiol-containing reductant (R-S-S-R)  (cytosol)
   Genes: WP_002029647.1 or WP_000924420.1

7. 2-mercaptoethanesulfonate,acetoacetate:NADP+ oxidoreductase (MESAAOR)
   Acetoacetate + Coenzyme M + NADP+ ⇌ CO2 + NADPH + 2-(2-Oxopropylthio)ethanesulfonate  (cytosol)
   Genes: WP_002143727.1

8. S-Methyl-3-phospho-1-thio-D-glycerate phosphohydrolase (MPTGPH)
   H2O + S-Methyl-3-phospho-1-thio-D-glycerate ⇌ H+ + S-Methyl-1-thio-D-glycerate + phosphate  (cytosol)
   Genes: WP_002141611.1 or IG7_RS10240

9. Sulfoacetaldehyde acetyltransferase (SACALDACT), EC 2.3.3.15
   phosphate + Sulfoacetaldehyde → Acetyl phosphate + H+ + Sulfite  (cytosol)
   Genes: IG7_RS10760

10. FMN-dependent monooxygenase taurine (TFMO2)
   Reduced FMN + O2 + Taurine → Aminoacetaldehyde + FMN + H2O + H+ + Sulfite  (cytosol)
   Genes: WP_002140662.1 or IG7_RS13650 or WP_003189675.1

11. AMP,sulfite:thioredoxin-disulfide oxidoreductase(adenosine-5-phosphosulfate-forming) (PAAMOR), EC 1.8.4.10
   H2O + Phosphoadenosine phosphosulfate + Reduced thioredoxin → AMP + 2 H+ + phosphate + Sulfite + Oxidized thioredoxin  (cytosol)
   Genes: IG7_RS06375 and IG7_RS06375

12. Thioredoxin reductase (EC 1.8.1.9) (TRDRr)
   H+ + NADPH + Oxidized thioredoxin ⇌ NADP+ + Reduced thioredoxin  (cytosol)
   Genes: IG7_RS01410 or IG7_RS23300 or IG7_RS06740 or IG7_RS24295